One subsystem of metaCycRxns (SysBioChalmers/RAVEN), a genome-scale metabolic model of an organism or community that the file does not name: 6 reactions.

1. RXN-16709
   (2S,2'S)-2,2'-bis(3-hydroxy-3-methylbutyl)-3,4,3',4'-tetradehydro-1,2,1',2'-tetrahydro-gamma,gamma-carotene-1,1'-diol <-> (3S,4E,6E,8E,10E,12E,14E,16E,18E,20E,22E,24E,26E,28E,30S)-30-(2-hydroxypropan-2-yl)-2,6,10,14,19,23,27,33-octamethyl-3-(3-methylbut-2-en-1-yl)tetratriaconta-4,6,8,10,12,14,16,18,20,22,24,26,28-tridecaene-2,33-diol + H2O

2. RXN-16710
   (3S,4E,6E,8E,10E,12E,14E,16E,18E,20E,22E,24E,26E,28E,30S)-30-(2-hydroxypropan-2-yl)-2,6,10,14,19,23,27,33-octamethyl-3-(3-methylbut-2-en-1-yl)tetratriaconta-4,6,8,10,12,14,16,18,20,22,24,26,28-tridecaene-2,33-diol <-> (3S,4E,6E,8E,10E,12E,14E,16E,18E,20E,22E,24E,26E,28E,30S)-2,6,10,14,19,23,27,31-octamethyl-3,30-bis(3-methylbut-2-en-1-yl)dotriaconta-4,6,8,10,12,14,16,18,20,22,24,26,28-tridecaene-2,31-diol + H2O

3. RXN-19167, EC 2.5.1.150
   DMAPP + Lycopene + H2O -> (3R,6E,8E,10E,12E,14E,16E,18E,20E,22E,24E,26E)-2,6,10,14,19,23,27,31-octamethyl-3-(3-methylbut-2-en-1-yl)dotriaconta-6,8,10,12,14,16,18,20,22,24,26,28,30-tridecaen-2-ol + PPi

4. RXN-16703, EC 1.3.99.37
   an oxidized electron carrier + (3R,6E,8E,10E,12E,14E,16E,18E,20E,22E,24E,26E)-2,6,10,14,19,23,27,31-octamethyl-3-(3-methylbut-2-en-1-yl)dotriaconta-6,8,10,12,14,16,18,20,22,24,26,28,30-tridecaen-2-ol -> (3S,4E,6E,8E,10E,12E,14E,16E,18E,20E,22E,24E,26E)-2,6,10,14,19,23,27,31-octamethyl-3-(3-methylbut-2-en-1-yl)dotriaconta-4,6,8,10,12,14,16,18,20,22,24,26,30-tridecaen-2-ol + A(H2)

5. RXN-19166, EC 2.5.1.150
   (3S,4E,6E,8E,10E,12E,14E,16E,18E,20E,22E,24E,26E)-2,6,10,14,19,23,27,31-octamethyl-3-(3-methylbut-2-en-1-yl)dotriaconta-4,6,8,10,12,14,16,18,20,22,24,26,30-tridecaen-2-ol + DMAPP + H2O -> (3S,4E,6E,8E,10E,12E,14E,16E,18E,20E,22E,24E,26E,30R)-2,6,10,14,19,23,27,31-octamethyl-3,30-bis(3-methylbut-2-en-1-yl)dotriaconta-4,6,8,10,12,14,16,18,20,22,24,26-dodecaene-2,31-diol + PPi

6. RXN-16704, EC 1.3.99.37
   an oxidized electron carrier + (3S,4E,6E,8E,10E,12E,14E,16E,18E,20E,22E,24E,26E,30R)-2,6,10,14,19,23,27,31-octamethyl-3,30-bis(3-methylbut-2-en-1-yl)dotriaconta-4,6,8,10,12,14,16,18,20,22,24,26-dodecaene-2,31-diol -> (3S,4E,6E,8E,10E,12E,14E,16E,18E,20E,22E,24E,26E,28E,30S)-2,6,10,14,19,23,27,31-octamethyl-3,30-bis(3-methylbut-2-en-1-yl)dotriaconta-4,6,8,10,12,14,16,18,20,22,24,26,28-tridecaene-2,31-diol + A(H2)

Subsystem: bacterioruberin biosynthesis